Reactions with no subsystem in Shigella flexneri 2002017 (part 3 of 3)
Subsystem of Shigella flexneri 2002017_GCF_000022245.1.seed (wupeng1998/PEAR), a genome-scale metabolic model of Shigella flexneri 2002017. It holds 397 reactions and 254 genes.

reaction | equation | compartment | EC | gene rule | PMID
heptosyltransferase IV (LPS core synthesis) | ADP-L-glycero-D-manno-heptose + glucosyl-glucosyl-galactosyl-glucosyl-inner core oligosaccharide lipid A <=> ADP + core oligosaccharide lipid A | cytosol | - | WP_000227804.1 | -
anteisopentadecanoyl-lipoteichoic acid synthesis (n=24), linked, N-acetylglucosamine substituted | 24 UDP-N-acetylglucosamine + Anteisopentadecanoyllipoteichoic acid (n=24), linked, unsubstituted <=> 24 UDP + Anteisopentadecanoyllipoteichoic acid (n=24), linked, N-acetyl-D-glucosamine | cytosol | 2.7.8.- | WP_001050960.1 | -
diacylglycerol kinase (n-C16:0) | ATP + 1,2-Diacyl-sn-glycerol dihexadecanoyl => ADP + 1,2-dihexadecanoyl-sn-glycerol 3-phosphate | cytosol | 2.7.1.107 | WP_000002907.1 | -
CDP-diacylglycerol synthetase (n-C16:0) | CTP + 1,2-dihexadecanoyl-sn-glycerol 3-phosphate => PPi + H+ + CDP-1,2-dihexadecanoylglycerol | cytosol | 2.7.7.41 | WP_000922446.1 | -
CDP-Diacylglycerol pyrophostatase (n-C16:0) | H2O + CDP-1,2-dihexadecanoylglycerol => CMP + H+ + 1,2-dihexadecanoyl-sn-glycerol 3-phosphate | cytosol | 3.6.1.26 | WP_005050421.1 | -
14-methyl-trans-pentadec-2-enoyl-ACP:NAD+ oxidoreductase (A-specific) | NADH + H+ + 14-methyl-trans-pentadec-2-enoyl-ACP => NAD + 14-methyl-pentadecanoyl-ACP | cytosol | 1.3.1.0 | WP_000506490.1 | -
Undecaprenyl-diphospho-N-acetylmuramoyl-(N-acetylglucosamine)- | ATP + NH3 + Undecaprenyl-diphospho-N-acetylmuramoyl-(N-acetylglucosamine)-L-alanyl-D-glutamyl-L-lysyl-D-alanyl-D-alanine => ADP + Phosphate + H+ + Undecaprenyl-diphospho-N-acetylmuramoyl-(N-acetylglucosamine)-L-alanyl-D-glutaminyl-L-lysyl-D-alanyl-D-alanine | cytosol | 6.3.1.2 | WP_001271717.1 | -
10-methyl-trans-undec-2-enoyl-ACP:NAD+ oxidoreductase (A-specific) | NADH + H+ + 10-methyl-trans-undec-2-enoyl-ACP => NAD + 10-methyl-undecanoyl-ACP | cytosol | 1.3.1.0 | WP_000506490.1 | -
6-methyl-trans-hept-2-enoyl-ACP:NAD+ oxidoreductase (A-specific) | NADH + H+ + 6-methyl-trans-hept-2-enoyl-ACP => NAD + 6-methyl-heptanoyl-ACP | cytosol | 1.3.1.0 | WP_000506490.1 | -
11-methyl-3-hydroxy-dodecanoyl-ACP hydro-lyase | 11-methyl-3-hydroxy-dodecanoyl-ACP <=> H2O + 11-methyl-trans-dodec-2-enoyl-ACP | cytosol | 4.2.1.0 | WP_005047466.1 or WP_000210739.1 | -
11-methyl-trans-dodec-2-enoyl-ACP:NAD+ oxidoreductase (A-specific) | NADH + H+ + 11-methyl-trans-dodec-2-enoyl-ACP => NAD + 11-methyl-dodecanoyl-ACP | cytosol | 1.3.1.0 | WP_000506490.1 | -
6-methyl-3-hydroxy-octanoyl-ACP hydro-lyase | 6-methyl-3-hydroxy-octanoyl-ACP <=> H2O + 6-methyl-trans-oct-2-enoyl-ACP | cytosol | 4.2.1.0 | WP_005047466.1 | -
6-methyl-trans-oct-2-enoyl-ACP:NAD+ oxidoreductase (A-specific) | NADH + H+ + 6-methyl-trans-oct-2-enoyl-ACP => NAD + 6-methyl-octanoyl-ACP | cytosol | 1.3.1.0 | WP_000506490.1 | -
3-hydroxyacyl-[acyl-carrier-protein] dehydratase (n-C12:1) | (R)-3-hydroxy-cis-dodec-5-enoyl-[acyl-carrier protein] <=> H2O + trans-3-cis-5-dodecenoyl-[acyl-carrier protein] | cytosol | 4.2.1.61 | WP_000210739.1 or WP_005047466.1 | -
3-hydroxyacyl-[acyl-carrier-protein] dehydratase (n-C18:1) | (R)-3-hydroxy-cis-vacc-11-enoyl-[acyl-carrier protein] <=> H2O + trans-3-cis-11-vacceoyl-[acyl-carrier protein] | cytosol | 4.2.1.61 | WP_005047466.1 | -
GDP-mannose mannosyl hydrolase | H2O + GDP-mannose <=> GDP + D-Mannose | cytosol | - | WP_000479838.1 | -
14-methyl-3-hydroxy-hexa-decanoyl-ACP hydro-lyase | 14-methyl-3-hydroxy-hexa-decanoyl-ACP <=> H2O + 14-methyl-trans-hexa-dec-2-enoyl-ACP | cytosol | 4.2.1.0 | WP_005047466.1 or WP_000210739.1 | -
14-methyl-trans-hexa-dec-2-enoyl-ACP:NAD+ oxidoreductase (A-specific) | NADH + H+ + 14-methyl-trans-hexa-dec-2-enoyl-ACP => NAD + 14-methyl-hexa-decanoyl-ACP | cytosol | 1.3.1.0 | WP_000506490.1 | -
aminopeptidase | H2O + Ala-Leu => L-Alanine + L-Leucine | cytosol | 3.4.13.18 | WP_000513761.1 or WP_000568430.1 or WP_000193826.1 or WP_000513761.1 or WP_000568430.1 or WP_001018194.1 or WP_000133598.1 or WP_234426314.1 or WP_005047078.1 or WP_000397161.1 | -
15-methyl-3-hydroxy-hexa-decanoyl-ACP hydro-lyase | 15-methyl-3-hydroxy-hexa-decanoyl-ACP <=> H2O + 15-methyl-trans-hexa-dec-2-enoyl-ACP | cytosol | 4.2.1.0 | WP_000210739.1 or WP_005047466.1 | -
15-methyl-trans-hexa-dec-2-enoyl-ACP:NAD+ oxidoreductase (A-specific) | NADH + H+ + 15-methyl-trans-hexa-dec-2-enoyl-ACP => NAD + 15-methyl-hexa-decanoyl-ACP | cytosol | 1.3.1.0 | WP_000506490.1 | -
GTP:GTP guanylyltransferase | 2 GTP => 2 PPi + 2 H+ + cdiGMP | cytosol | 2.7.7.65 | WP_005049892.1 | -
cyclic bis(3->5')diguanylate 3-guanylylhydrolase | H2O + cdiGMP <=> H+ + 5'-Phosphoguanylyl(3'->5')guanosine | cytosol | 3.1.4.52 | WP_001266306.1 or WP_005106017.1 or WP_005049862.1 | -
FACOAL170(anteiso) | ATP + CoA + fa12 => PPi + AMP + fa12coa | cytosol | 6.2.1.3 | WP_005049882.1 | -
fatty-acid-CoA thioesterase (tetradecenoate) | H2O + Tetradecenoyl-CoA => CoA + 2 H+ + tetradecenoate | cytosol | - | WP_000075874.1 | -
3-hydroxyacyl-[acyl-carrier-protein] dehydratase (n-C16:1) | (R)-3-hydroxy-cis-palm-9-eoyl-[acyl-carrier protein] <=> H2O + trans-3-cis-9-palmitoleoyl-[acyl-carrier protein] | cytosol | 4.2.1.61 | WP_005047466.1 | -
polyphosphate kinase | ATP + Phosphate <=> ADP + PPi | cytosol | 2.7.4.1 | WP_000529560.1 | -
dTDP-6-deoxy-L-mannose:NADP+ 4-oxidoreductase | NADP + GDP-L-rhamnose <=> NADPH + H+ + GDP-4-oxo-L-rhamnose | cytosol | 1.1.1.133 | WP_001023623.1 | -
D-Mannitol-1-phosphate:NAD+ 5-oxidoreductase | NAD + D-mannitol-1-phosphate <=> NADH + H+ + D-fructose-6-phosphate | cytosol | 1.1.1.17 | WP_000645424.1 | -
D-mannose-6-phosphate aldose-ketose-isomerase | D-mannose-6-phosphate <=> D-fructose-6-phosphate | cytosol | 5.3.1.8 | WP_001170669.1 | -
D-glucose-6-phosphate aldose-ketose-isomerase | D-glucose-6-phosphate <=> D-fructose-6-phosphate | cytosol | 5.3.1.9 | WP_000789994.1 | -
isohexadecanoyl-Diacylglycerol kinase | ATP + 1,2-Diisohexadecanoyl-sn-glycerol => ADP + 1,2-diisohexadecanoyl-sn-glycerol 3-phosphate | cytosol | 2.7.1.107 | WP_000002907.1 | -
isohexadecanoyl-phosphatidate cytidylyltransferase | CTP + 1,2-diisohexadecanoyl-sn-glycerol 3-phosphate => PPi + H+ + CDP-1,2-diisohexadecanoylglycerol | cytosol | 2.7.7.41 | WP_000922446.1 | -
Lysophospholipase L2 (2-acylglycerophosphoglycerol, n-C14:1) | H2O + 2-Acyl-sn-glycero-3-phosphoglycerol tetradec-7-enoyl => H+ + Glycerophosphoglycerol + tetradecenoate | cytosol | 3.1.1.5 | WP_000487663.1 | -
diacylglycerol kinase (n-C18:0) | ATP + 1,2-Diacyl-sn-glycerol dioctadecanoyl => ADP + 1,2-dioctadecanoyl-sn-glycerol 3-phosphate | cytosol | 2.7.1.107 | WP_000002907.1 | -
CDP-diacylglycerol synthetase (n-C18:0) | CTP + 1,2-dioctadecanoyl-sn-glycerol 3-phosphate => PPi + H+ + CDP-1,2-dioctadecanoylglycerol | cytosol | 2.7.7.41 | WP_000922446.1 | -
CDP-Diacylglycerol pyrophostatase (n-C18:0) | H2O + CDP-1,2-dioctadecanoylglycerol => CMP + H+ + 1,2-dioctadecanoyl-sn-glycerol 3-phosphate | cytosol | 3.6.1.26 | WP_005050421.1 | -
NADH:hydrogen-peroxide oxidoreductase | NADH + H2O2 + H+ => 2 H2O + NAD | cytosol | 1.11.1.1 | WP_005052887.1 or WP_000052796.1 | -
FMNH2-dependent monooxygenase (butanesulfonate) | O2 + FMNH2 + butanesulfonate => H2O + FMN + H+ + Sulfite + Butanal | cytosol | 1.14.14.5 | WP_000055999.1 | -
1-Deoxy-D-xylulose kinase | ATP + 1-Deoxy-D-xylulose => ADP + H+ + 1-deoxy-D-xylulose5-phosphate | cytosol | 2.7.1.- | WP_000275378.1 | -
3-Phospho-D-glyceroyl phosphate phosphohydrolase | H2O + 1,3-Bisphospho-D-glycerate => Phosphate + H+ + 3-Phosphoglycerate | cytosol | 3.6.1.7 | WP_000034173.1 or WP_001107668.1 | -
Arbutin 6-phosphate glucohydrolase | H2O + Arbutin-6P <=> D-glucose-6-phosphate + Quinol | cytosol | 3.2.1.86 | WP_005051722.1 | -
13-methyl-3-hydroxy-tetra-decanoyl-ACP hydro-lyase | 13-methyl-3-hydroxy-tetra-decanoyl-ACP <=> H2O + 13-methyl-trans-tetra-dec-2-enoyl-ACP | cytosol | 4.2.1.0 | WP_005047466.1 | -
13-methyl-trans-tetra-dec-2-enoyl-ACP:NAD+ oxidoreductase (A-specific) | NADH + H+ + 13-methyl-trans-tetra-dec-2-enoyl-ACP => NAD + 13-methyl-tetra-decanoyl-ACP | cytosol | 1.3.1.0 | WP_000506490.1 | -
6-phospho-beta-glucosidase | H2O + Salicin-6P => D-glucose-6-phosphate + Saligenin | cytosol | - | WP_005051722.1 | -
isoheptadecanoyl-Diacylglycerol kinase | ATP + 1,2-Diisoheptadecanoyl-sn-glycerol <=> ADP + 1,2-diisoheptadecanoyl-sn-glycerol 3-phosphate | cytosol | 2.7.1.107 | WP_000002907.1 | -
isoheptadecanoyl-phosphatidate cytidylyltransferase | CTP + 1,2-diisoheptadecanoyl-sn-glycerol 3-phosphate => PPi + H+ + CDP-1,2-diisoheptadecanoylglycerol | cytosol | 2.7.7.41 | WP_000922446.1 | -
3-hydroxyacyl-[acyl-carrier-protein] dehydratase (n-C18:0) | R-3-Hydroxyoctadecanoyl-acyl-carrierprotein- <=> H2O + trans-octadec-2-enoyl-[acyl-carrier protein] | cytosol | 4.2.1.61 | WP_000210739.1 | -
enoyl-[acyl-carrier-protein] reductase (NADH) (n-C18:0) | NADH + H+ + trans-octadec-2-enoyl-[acyl-carrier protein] <=> NAD + Octadecanoyl-ACP | cytosol | 1.3.1.9 | WP_000506490.1 | -
10-methyl-3-hydroxy-dodecanoyl-ACP hydro-lyase | 10-methyl-3-hydroxy-dodecanoyl-ACP <=> H2O + 10-methyl-trans-dodec-2-enoyl-ACP | cytosol | 4.2.1.0 | WP_000210739.1 or WP_005047466.1 | -
10-methyl-trans-dodec-2-enoyl-ACP:NAD+ oxidoreductase (A-specific) | NADH + H+ + 10-methyl-trans-dodec-2-enoyl-ACP => NAD + 10-methyl-dodecanoyl-ACP | cytosol | 1.3.1.0 | WP_000506490.1 | -
3-Oxooctodecanoyl-ACP:malonyl-[acyl-carrier-protein] C-acyltransferase (decarboxylating) | hexadecanoyl-acp + Malonyl-acyl-carrierprotein- => CO2 + ACP + 3-Oxooctodecanoyl-ACP | cytosol | 2.3.1.0 | WP_000044679.1 or WP_000817167.1 | -
3-Hydroxyoctodecanoyl-ACP:NADP+ oxidoreductase | NADPH + H+ + 3-Oxooctodecanoyl-ACP <=> NADP + 3-Hydroxyoctodecanoyl-ACP | cytosol | 1.1.1.0 | WP_001008535.1 | -
trans-Octodec-2-enoyl-ACP hydro-lyase | 3-Hydroxyoctodecanoyl-ACP <=> H2O + trans-Octodec-2-enoyl-ACP | cytosol | 4.2.1.0 | WP_000210739.1 | -
trans-Octodec-2-enoyl-ACP:NAD+ oxidoreductase (A-specific) | NADH + H+ + trans-Octodec-2-enoyl-ACP => NAD + Octodecanoyl-ACP | cytosol | 1.3.1.0 | - | -
isopentadecanoyl-lipoteichoic acid synthesis (n=24), linked, N-acetylglucosamine substituted | 24 UDP-N-acetylglucosamine + Isopentadecanoyllipoteichoic acid (n=24), linked, unsubstituted <=> 24 UDP + Isopentadecanoyllipoteichoic acid (n=24), linked, N-acetyl-D-glucosamine | cytosol | 2.7.8.- | WP_001050960.1 | -
nitric oxide, NAD(P)H2:oxygen oxidoreductase | NADH + 2 O2 + 2 NO => NAD + H+ + 2 Nitrate | cytosol | 1.14.12.17 | WP_000883129.1 | -
anteisopentadecanoyl-Diacylglycerol kinase | ATP + 1,2-Dianteisopentadecanoyl-sn-glycerol <=> ADP + 1,2-dianteisopentadecanoyl-sn-glycerol 3-phosphate | cytosol | 2.7.1.107 | WP_000002907.1 | -
anteisopentadecanoyl-phosphatidate cytidylyltransferase | CTP + 1,2-dianteisopentadecanoyl-sn-glycerol 3-phosphate => PPi + H+ + CDP-1,2-dianteisopentadecanoylglycerol | cytosol | 2.7.7.41 | WP_000922446.1 | -
FMN-dependent monooxygenase (taurine) | O2 + Taurine + FMNH2 => H2O + FMN + H+ + Sulfite + Aminoacetaldehyde | cytosol | 1.14.14.5 | WP_000055999.1 | -
9-methyl-3-hydroxy-decanoyl-ACP hydro-lyase | 9-methyl-3-hydroxy-decanoyl-ACP <=> H2O + 9-methyl-trans-dec-2-enoyl-ACP | cytosol | 4.2.1.0 | WP_005047466.1 | -
9-methyl-trans-dec-2-enoyl-ACP:NAD+ oxidoreductase (A-specific) | NADH + H+ + 9-methyl-trans-dec-2-enoyl-ACP => NAD + 9-methyl-decanoyl-ACP | cytosol | 1.3.1.0 | WP_000506490.1 | -
Lysophospholipase L2 (2-acylglycerophosphoethanolamine, n-C14:1) | H2O + 2-Acyl-sn-glycero-3-phosphoethanolamine tetradec-7-enoyl => H+ + Glycerophosphoethanolamine + tetradecenoate | cytosol | 3.1.1.5 | WP_000487663.1 | -
FACOAL140(ISO) | ATP + CoA + fa1 => PPi + AMP + fa1coa | cytosol | 6.2.1.3 | WP_005049882.1 | -
murein D,D-endopeptidase (murein3px4p) (periplasm) | H2O + two disacharide linked murein units, tripeptide crosslinked tetrapeptide (A2pm->D-ala) (middle of chain) <=> two linked disacharide tetrapeptide and tripeptide murein units (uncrosslinked, middle of chain) | cytosol | - | WP_001319943.1 | -
Carnitine-CoA Ligase | ATP + CoA + Carnitine => ADP + Phosphate + Carnitinyl-CoA | cytosol | - | WP_005053636.1 or WP_005053636.1 | -
FMNH2-dependent monooxygenase (ethanesulfonate) | O2 + FMNH2 + ethanesulfonate => H2O + FMN + H+ + Acetaldehyde + Sulfite | cytosol | - | WP_000055999.1 | -
nitric oxide, NADPH2:oxygen oxidoreductase | NADPH + 2 O2 + 2 NO => NADP + H+ + 2 Nitrate | cytosol | 1.14.12.17 | WP_000883129.1 | -
PPTT | Isopentenyldiphosphate + pendp => PPi + H+ + all-trans-Hexaprenyl diphosphate | cytosol | 2.5.1.-, 2.5.1.33 | WP_001047336.1 | -
trans-hexaprenyltranstransferase | Isopentenyldiphosphate + all-trans-Hexaprenyl diphosphate => PPi + H+ + all-trans-Heptaprenyl diphosphate | cytosol | 2.5.1.-, 2.5.1.30 | WP_001047336.1 | -
4-methyl-trans-pent-2-enoyl-ACP:NAD+ oxidoreductase (A-specific) | NADH + H+ + 4-methyl-trans-pent-2-enoyl-ACP => NAD + 4-methyl-pentanoyl-ACP | cytosol | 1.3.1.0 | WP_000506490.1 | -
12-methyl-trans-tridec-2-enoyl-ACP:NAD+ oxidoreductase (A-specific) | NADH + H+ + 12-methyl-trans-tridec-2-enoyl-ACP => NAD + 12-methyl-tridecanoyl-ACP | cytosol | 1.3.1.0 | WP_000506490.1 | -
FACOAL170(ISO) | ATP + CoA + fa11 => PPi + AMP + fa11coa | cytosol | 6.2.1.3 | WP_005049882.1 | -
Lysophospholipase L1 (2-acylglycerophosphoethanolamine, n-C18:0) (periplasm) | H2O + H+ + L-2-Lysophosphatidylethanolamine => Glycerophosphoethanolamine + ocdca | cytosol | 3.1.1.5 | WP_000487663.1 | -
4-methyl-3-hydroxy-hexanoyl-ACP hydro-lyase | 4-methyl-3-hydroxy-hexanoyl-ACP <=> H2O + 4-methyl-trans-hex-2-enoyl-ACP | cytosol | 4.2.1.0 | WP_000210739.1 or WP_005047466.1 | -
4-methyl-trans-hex-2-enoyl-ACP:NAD+ oxidoreductase (A-specific) | NADH + H+ + 4-methyl-trans-hex-2-enoyl-ACP => NAD + 4-methyl-hexanoyl-ACP | cytosol | 1.3.1.0 | WP_000506490.1 | -
Biotin sulfoxide reductase | NADH + H+ + d-biotin d-sulfoxide <=> H2O + NAD + BIOT | cytosol | - | WP_000013926.1 or WP_000013926.1 or WP_000013926.1 | -
stearoyl-lipoteichoic acid synthesis (n=24), linked, N-acetylglucosamine substituted | 24 UDP-N-acetylglucosamine + Stearoyllipoteichoic acid (n=24), linked, unsubstituted <=> 24 UDP + Stearoyllipoteichoic acid (n=24), linked, N-acetyl-D-glucosamine | cytosol | 2.7.8.- | WP_001050960.1 | -
FACOAL150(ISO) | ATP + CoA + fa3 => PPi + AMP + fa3coa | cytosol | 6.2.1.3 | WP_005049882.1 | -
3-Hydroxy-2-methylpropanoate:NAD+ oxidoreductase | NAD + 3-Hydroxyisobutyrate <=> NADH + H+ + 3-Oxo-2-methylpropanoate | cytosol | 1.1.1.31 | WP_000424986.1 or WP_000965917.1 | -
Dihydrolipoamide:NAD+ oxidoreductase | NAD + Dihydrolipoamide <=> NADH + H+ + Lipoamide | cytosol | 1.8.1.4 | WP_000102485.1 or WP_000102485.1 | -
isohexadecanoyl-lipoteichoic acid synthesis (n=24), linked, N-acetylglucosamine substituted | 24 UDP-N-acetylglucosamine + Isohexadecanoyllipoteichoic acid (n=24), linked, unsubstituted <=> 24 UDP + Isohexadecanoyllipoteichoic acid (n=24), linked, N-acetyl-D-glucosamine | cytosol | 2.7.8.- | WP_001050960.1 | -
Lysophospholipase L2 (2-acylglycerophosphotidate, n-C14:1) | H2O + 2-tetradec-7-enoyl-sn-glycerol 3-phosphate => 2 H+ + Glycerol-3-phosphate + tetradecenoate | cytosol | 3.1.1.5 | WP_000487663.1 | -
murein D,D-endopeptidase (murein4px4px4p) (periplasm) | H2O + three disacharide linked murein units (tetrapeptide crosslinked tetrapeptide (A2pm->D-ala) & tetrapeptide corsslinked tetrapeptide (A2pm->D-ala)) (middle of chain) <=> three disacharide linked murein units (tetrapeptide crosslinked tetrapeptide (A2pm->D-ala), one uncrosslinked tetrapaptide) (middle of chain) | cytosol | - | WP_001212661.1 or WP_024259888.1 | -
murein D,D-endopeptidase (murein5px4p) (periplasm) | H2O + two disacharide linked murein units, pentapeptide crosslinked tetrapeptide (A2pm->D-ala) (middle of chain) <=> two linked disacharide pentapeptide and tetrapeptide murein units (uncrosslinked, middle of chain) | cytosol | - | WP_001319943.1 | -
diacylglycerol kinase (n-C12:0) | ATP + 1,2-Diacyl-sn-glycerol didodecanoyl => ADP + 1,2-didodecanoyl-sn-glycerol 3-phosphate | cytosol | 2.7.1.107 | WP_000002907.1 | -
CDP-diacylglycerol synthetase (n-C12:0) | CTP + 1,2-didodecanoyl-sn-glycerol 3-phosphate => PPi + H+ + CDP-1,2-didodecanoylglycerol | cytosol | 2.7.7.41 | WP_000922446.1 | -
CDP-Diacylglycerol pyrophostatase (n-C12:0) | H2O + CDP-1,2-didodecanoylglycerol => CMP + H+ + 1,2-didodecanoyl-sn-glycerol 3-phosphate | cytosol | 3.6.1.26 | WP_005050421.1 | -
FMNH2-dependent monooxygenase | O2 + FMNH2 + Isethionate => H2O + FMN + H+ + Sulfite + Glycolaldehyde | cytosol | 1.14.14.5 | WP_000055999.1 | -
GLYCOLALD-DEHYDROG-RXN | NAD + Glycolaldehyde => NADH + Glycolate | cytosol | - | - | -
Gp4G hydrolase | H2O + GppppG <=> 2 GDP | cytosol | - | WP_000257186.1 | -
6-phospho-beta-D-glucosyl-(1->4)-D-glucose 6-phosphoglucohydrolase | H2O + cellobiose 6-phoshate => D-Glucose + D-glucose-6-phosphate | cytosol | 3.2.1.86 | WP_005051722.1 | -
Maltodextrin glucosidase (maltopentaose) | H2O + Maltopentaose <=> D-Glucose + Maltotetraose | cytosol | - | WP_000979361.1 | -
Maltodextrin glucosidase (maltohexaose) | H2O + Maltohexaose <=> D-Glucose + Maltopentaose | cytosol | - | WP_000979361.1 | -
Amylomaltase (maltohexaose) | Maltose + Maltohexaose <=> D-Glucose + Maltoheptaose | cytosol | 2.4.1.25 | WP_000444369.1 | -
Maltodextrin phosphorylase (maltoheptaose) | Phosphate + Maltoheptaose <=> Glucose-1-phosphate + Maltohexaose | cytosol | - | WP_000081930.1 | -
Maltodextrin phosphorylase (maltopentaose) | Phosphate + Maltopentaose <=> Glucose-1-phosphate + Maltotetraose | cytosol | - | WP_000081930.1 or WP_000993449.1 | -
1,4-alpha-glucan-branching enzyme | Phosphate + Glycogen <=> Glucose-1-phosphate + glycogen(n-1) | cytosol | - | WP_000081930.1 or WP_000993449.1 | -
Maltodextrin phosphorylase (maltohexaose) | Phosphate + Maltohexaose <=> Glucose-1-phosphate + Maltopentaose | cytosol | - | WP_000081930.1 or WP_000993449.1 | -
glycogen synthase (ADPGlc) | ADPglucose + glycogen(n-1) <=> ADP + Glycogen | cytosol | 2.4.1.21 | WP_001197654.1 | -
8-methyl-trans-non-2-enoyl-ACP:NAD+ oxidoreductase (A-specific) | NADH + H+ + 8-methyl-trans-non-2-enoyl-ACP => NAD + 8-methyl-nonanoyl-ACP | cytosol | 1.3.1.0 | WP_000506490.1 | -
Undecaprenyl-diphospho-N-acetylmuramoyl-(N-acetylglucosamine)- | ATP + NH3 + Undecaprenyl-diphospho-N-acetylmuramoyl--N-acetylglucosamine-L-ala-D-glu-meso-2-6-diaminopimeloyl-D-ala-D-ala => ADP + Phosphate + H+ + Undecaprenyl-diphospho-N-acetylmuramoyl-(N-acetylglucosamine)-L-alanyl-D-glutaminyl-meso-2,6-diaminopimeloyl-D-alanyl-D-alanine | cytosol | 6.3.1.2 | WP_001271717.1 | -
3-hydroxyacyl-[acyl-carrier-protein] dehydratase (n-C14:1) | (R)-3-hydroxy-cis-myristol-7-eoyl-[acyl-carrier protein] <=> H2O + trans-3-cis-7-myristoleoyl-[acyl-carrier protein] | cytosol | 4.2.1.61 | WP_000210739.1 or WP_005047466.1 | -
Acetamide amidohydrolase | H2O + Acetamide => NH3 + Acetate | cytosol | 3.5.1.4 | WP_001139559.1 | -
myristoyl-lipoteichoic acid synthesis (n=24), linked, N-acetylglucosamine substituted | 24 UDP-N-acetylglucosamine + Myristoyllipoteichoic acid (n=24), linked, unsubstituted <=> 24 UDP + Myristoyllipoteichoic acid (n=24), linked, N-acetyl-D-glucosamine | cytosol | 2.7.8.- | WP_001050960.1 | -
protein-dithiol:NADP+ oxidoreductase | NADP + Protein dithiol <=> NADPH + H+ + Protein disulfide | cytosol | 1.8.1.8 | WP_000068912.1 | -
Cystathionine L-homocysteine-lyase (deaminating) | H2O + Cystathionine => NH3 + Pyruvate + Homocysteine | cytosol | 4.4.1.8 | WP_001302355.1 | -
4-amino-2-methyl-5-phosphomethylpyrimidine synthetase | H2O + NAD + AIR <=> NADH + 2 Formate + 4 H+ + 4-Amino-5-phosphomethyl-2-methylpyrimidine | cytosol | - | WP_001276920.1 | -
isotetradecanoyl-Diacylglycerol kinase | ATP + 1,2-Diisotetradecanoyl-sn-glycerol <=> ADP + 1,2-diisotetradecanoyl-sn-glycerol 3-phosphate | cytosol | 2.7.1.107 | WP_000002907.1 | -
isotetradecanoyl-phosphatidate cytidylyltransferase | CTP + 1,2-diisotetradecanoyl-sn-glycerol 3-phosphate => PPi + H+ + CDP-1,2-diisotetradecanoylglycerol | cytosol | 2.7.7.41 | WP_000922446.1 | -
isotetradecanoyl-lipoteichoic acid synthesis (n=24), linked, N-acetylglucosamine substituted | 24 UDP-N-acetylglucosamine + Isotetradecanoyllipoteichoic acid (n=24), linked, unsubstituted <=> 24 UDP + Isotetradecanoyllipoteichoic acid (n=24), linked, N-acetyl-D-glucosamine | cytosol | 2.7.8.- | WP_001050960.1 | -
polyphosphate kinase | ATP + PPi + H+ <=> ADP + Triphosphate | cytosol | 2.7.4.1 | WP_000529560.1 | -
Triphosphate phosphohydrolase | H2O + Triphosphate => Phosphate + PPi + 2 H+ | cytosol | 3.6.1.1, 3.6.1.25 | WP_000046320.1 | -
adenylate kinase (Inorganic triphosphate) | AMP + Triphosphate <=> ADP + PPi | cytosol | - | WP_001220235.1 | -
rxn42230_c0 | 2 ATP + Reduced-Flavoproteins + 2 Cbi(II) <=> 3 H+ + 2 Triphosphate + 2 Adenosyl cobinamide + Oxidized-Flavoproteins | cytosol | 2.5.1.17 | WP_001278905.1 | -
D-Carnitine-CoA Ligase | ATP + CoA + H+ + D-Carnitine => ADP + Phosphate + D-carnitinyl-CoA | cytosol | - | WP_005053636.1 or WP_005053636.1 | -
Nucleoside triphosphate pyrophosphorylase (dttp) | H2O + TTP => PPi + 2 H+ + dTMP | cytosol | 3.6.1.- | WP_001071652.1 | -
Ferrocytochrome-c:hydrogen-peroxide oxidoreductase | H2O2 + 2 H+ + 2 Cytochrome c2+ <=> 2 H2O + 2 Cytochrome c3+ | cytosol | 1.11.1.5 | WP_000784828.1 | -
diacylglycerol kinase (n-C14:0) | ATP + 1,2-Diacyl-sn-glycerol ditetradecanoyl => ADP + 1,2-ditetradecanoyl-sn-glycerol 3-phosphate | cytosol | 2.7.1.107 | WP_000002907.1 | -
4-(phosphonooxy)threonine:NAD oxidoreductase | NAD + 4-(Phosphonooxy)-threonine => NADH + CO2 + 3-Amino-2-oxopropyl phosphate | cytosol | 1.1.1.262 | WP_000241261.1 | -
diacylglycerol kinase (n-C16:1) | ATP + 1,2-Diacyl-sn-glycerol dihexadec-9-enoyl => ADP + 1,2-dihexadec-9-enoyl-sn-glycerol 3-phosphate | cytosol | 2.7.1.107 | WP_000002907.1 | -
CDP-diacylglycerol synthetase (n-C16:1) | CTP + 1,2-dihexadec-9-enoyl-sn-glycerol 3-phosphate => PPi + H+ + CDP-1,2-dihexadec-9-enoylglycerol | cytosol | 2.7.7.41 | WP_000922446.1 | -
CDP-Diacylglycerol pyrophostatase (n-C16:1) | H2O + CDP-1,2-dihexadec-9-enoylglycerol => CMP + H+ + 1,2-dihexadec-9-enoyl-sn-glycerol 3-phosphate | cytosol | 3.6.1.26 | WP_005050421.1 | -
4-amino-4-deoxy-alpha-L-arabinopyranosyl ditrans,octacis-undecaprenyl phosphate:lipid IVA 4-amino-4-deoxy-beta-L-arabinopyranosyltransferase | Lipid IV(A) + Undecaprenyl phosphate alpha-L-Ara4N <=> (2Z,6Z,10Z,14Z,18Z,22Z,26Z,30Z,34E,38E)-3,7,11,15,19,23,27,31,35,39,43-undecamethyltetratetraconta-2,6,10,14,18,22,26,30,34,38,42-undecaen-1-yl phosphate + Lipid IIA | cytosol | 2.4.2.43 | WP_000844002.1 | -
enterochelin synthase | 3 (2,3-Dihydroxybenzoyl)adenylate + 3 (L-Seryl)adenylate <=> 6 AMP + 9 H+ + Enterobactin | cytosol | - | WP_001506608.1 | -
rxn04132 | H2O + 5-Hydroxyisourate => CO2 + H+ + (R)-Allantoin | cytosol | - | - | -
rxn04133 | H2O + 5-Hydroxyisourate => CO2 + H+ + Allantoin | cytosol | - | - | -
enterobactin Fe(III) binding (spontaneous) | Enterobactin + fe3 => Fe-enterochlin | extracellular | - | - | -
DNA synthesis | 0.516638 dATP + 0.516638 dGTP + 0.516638 dCTP + 0.516638 TTP => DNA + 2.06655 PPi | cytosol | - | (WP_024259893.1 and WP_000059107.1 and WP_000168305.1 and WP_001294740.1 and WP_000072067.1 and WP_005050440.1 and WP_000620544.1 and WP_001281223.1 and WP_000673462.1 and WP_001267940.1 and WP_000122039.1) or WP_000918827.1 or WP_000916763.1 or WP_001366128.1 or WP_000035612.1 or WP_005054057.1 or WP_000204032.1 | -
mRNA synthesis | 0.524496 ATP + 0.644609 GTP + 0.400378 CTP + 0.432409 UTP => mRNA + 2.00189 PPi | cytosol | - | (WP_000653944.1 or WP_000263098.1) and WP_000239730.1 and WP_001068343.1 and WP_000437371.1 and WP_001162094.1 and (WP_000653944.1 or WP_000263098.1) and WP_001031057.1 and WP_000683785.1 | -
riboflavin synthase alpha chain | 5-Amino-6--5-phosphoribitylaminouracil + 4--1-D-Ribitylamino-5-aminouracil => Phosphate + 2 6-7-Dimethyl-8--1-D-ribityllumazine | cytosol | - | - | -
3-oxoacyl-[acyl-carrier-protein] reductase | NADPH + H+ + 3-Oxohexanoyl-[acp] => 3-hydroxyhexanoyl-acp + NADP | cytosol | - | - | -
3-hydroxyacyl-[acyl-carrier-protein] dehydrase | 3-hydroxyhexanoyl-acp => H2O + (2E)-Hexenoyl-[acp] | cytosol | - | - | -
3-oxoacyl-[acyl-carrier-protein] reductase | NADPH + H+ + Acetoacetyl-ACP => 3-hydroxybutanoyl-acp + NADP | cytosol | - | - | -
3-hydroxyacyl-[acyl-carrier-protein] dehydrase | 3-hydroxybutanoyl-acp => trans-but-2-enoyl-ACP + H2O | cytosol | - | - | -
Enoyl-[acyl-carrier protein] reductase [NADPH, B-specific], mitochondrial | NADPH + H+ + trans-but-2-enoyl-ACP => NADP + Butyryl-ACP | cytosol | - | - | -
3-oxoacyl-[acyl-carrier-protein] reductase | NADPH + H+ + 3-oxohexadecanoyl-acp => 3-hydroxypalmitoyl-acp + NADP | cytosol | - | - | -
3-hydroxyacyl-thioester dehydratase | 3-hydroxypalmitoyl-acp => H2O + (2E)-Hexadecenoyl-[acp] | cytosol | - | - | -
3-oxoacyl-[acyl-carrier-protein] reductase | NADPH + H+ + 3-oxotetradecanoyl-acp => 3-hydroxytetradecanoyl-acp + NADP | cytosol | - | - | -
3-hydroxyacyl-[acyl-carrier-protein] dehydrase | 3-hydroxytetradecanoyl-acp => H2O + (2E)-Tetradecenoyl-[acp] | cytosol | - | - | -
3-oxoacyl-[acyl-carrier-protein] reductase | NADPH + H+ + 3-oxododecanoyl-acp => NADP + 3-hydroxydodecanoyl-acp | cytosol | - | - | -
3-hydroxyacyl-[acyl-carrier-protein] dehydrase | 3-hydroxydodecanoyl-acp => H2O + (2E)-Dodecenoyl-[acp] | cytosol | - | - | -
4-amino-2-methyl-5-phosphomethylpyrimidine synthetase | H2O + AIR => 2 Formate + 4 H+ + 4-Amino-5-phosphomethyl-2-methylpyrimidine | cytosol | - | - | -
RXN-7678 | Chlorophyll b + NADP => 7(1)-Hydroxychlorophyll a + NADPH + O2 | cytosol | - | - | -
rxn47493_c0 | NH3 + phosphoribulosylformimino-AICAR-phosphate => H2O + H+ + D-erythro-imidazol-glycerol-phosphate + AICAR | cytosol | - | - | -
biotin-carboxyl-carrier-protein:carbon-dioxide ligase (ADP-forming) | ATP + H2CO3 + Holo-[carboxylase] => ADP + Phosphate + H+ + Carboxybiotin-carboxyl-carrier protein | cytosol | 6.3.4.14 | WP_000354622.1 and WP_000654608.1 and WP_000884652.1 | -
Acetyl-CoA:carbon-dioxide ligase (ADP-forming) | Acetyl-CoA + Carboxybiotin-carboxyl-carrier protein => Malonyl-CoA + Holo-[carboxylase] | cytosol | 6.4.1.2 | WP_000055741.1 and WP_000118391.1 | -
reduced-riboflavin:NAD+ oxidoreductase | NADH + 2 H+ + Riboflavin <=> NAD + Reduced riboflavin | cytosol | 1.5.1.30, 1.5.1.41 | WP_005064775.1 | -
reduced-riboflavin:NADP+ oxidoreductase | NADP + Reduced riboflavin <=> NADPH + 2 H+ + Riboflavin | cytosol | 1.5.1.30, 1.5.1.41 | WP_005064775.1 | -